Pyrimidine metabolism - Geobacillus sp. Y412MC61
KEGG pathway gyc00240
Organism: Geobacillus sp. Y412MC61 (Prokaryotes > Bacteria > Bacilli > Geobacillus)
Derived from the reference map by orthology, which does not show that the pathway is active here.
Class: Metabolism > Nucleotide metabolism

## Pyrimidine degradation, uracil => beta-alanine, thymine => 3-aminoisobutanoate (module M00046, complete in this genome)
(1) Uracil <=> 5,6-Dihydrouracil. 5,6-Dihydrouracil + NAD+ <=> Uracil + NADH + H+ (R00977, EC 1.3.1.1). Catalysed by dihydropyrimidine dehydrogenase (NAD+) subunit PreT: GYMC61_2212; dihydropyrimidine dehydrogenase (NAD+) subunit PreA: GYMC61_2213.
(2) 5,6-Dihydrouracil <=> 3-Ureidopropionate. 5,6-Dihydrouracil + H2O <=> 3-Ureidopropionate (R02269, EC 3.5.2.2). Catalysed by dihydropyrimidinase: GYMC61_2214.
(3) 3-Ureidopropionate => beta-Alanine. 3-Ureidopropionate + H2O <=> beta-Alanine + CO2 + Ammonia (R00905, EC 3.5.1.6). Catalysed by beta-ureidopropionase: GYMC61_2211; beta-ureidopropionase / N-carbamoyl-L-amino-acid hydrolase: GYMC61_3341.
(4) New starting compound: Thymine <=> (R)-5,6-Dihydrothymine. (R)-5,6-Dihydrothymine + NAD+ <=> Thymine + NADH + H+ (R11026, EC 1.3.1.1). Catalysed by dihydropyrimidine dehydrogenase (NAD+) subunit PreT: GYMC61_2212; dihydropyrimidine dehydrogenase (NAD+) subunit PreA: GYMC61_2213.
(5) (R)-5,6-Dihydrothymine <=> (R)-3-Ureidoisobutyrate. (R)-5,6-Dihydrothymine + H2O <=> (R)-3-Ureidoisobutyrate (R03055, EC 3.5.2.2). Catalysed by dihydropyrimidinase: GYMC61_2214.
(6) (R)-3-Ureidoisobutyrate => (R)-3-Amino-2-methylpropanoate. (R)-3-Ureidoisobutyrate + H2O <=> (R)-3-Amino-2-methylpropanoate + CO2 + Ammonia (R04666, EC 3.5.1.6). Catalysed by beta-ureidopropionase: GYMC61_2211; beta-ureidopropionase / N-carbamoyl-L-amino-acid hydrolase: GYMC61_3341.

## Pyrimidine ribonucleotide biosynthesis, UMP => UDP/UTP,CDP/CTP (module M00052, complete in this genome)
(1) UMP <=> UDP. ATP + UMP <=> ADP + UDP (R00158, EC 2.7.4.22). Catalysed by uridylate kinase: GYMC61_2035.
(2) UDP <=> UTP. ATP + UDP <=> ADP + UTP (R00156, EC 2.7.4.6). Catalysed by nucleoside-diphosphate kinase: GYMC61_0471.
(3) UTP => CTP. ATP + UTP + Ammonia <=> ADP + Orthophosphate + CTP (R00571, EC 6.3.4.2). Catalysed by CTP synthase: GYMC61_3446. Alternatively: ATP + UTP + L-Glutamine + H2O <=> ADP + Orthophosphate + CTP + L-Glutamate (R00573, EC 6.3.4.2). Catalysed by CTP synthase: GYMC61_3446.
(4) CTP <=> CDP. ATP + CDP <=> ADP + CTP (R00570, EC 2.7.4.6). Catalysed by nucleoside-diphosphate kinase: GYMC61_0471.

## Deoxyribonucleotide biosynthesis, ADP/GDP/CDP/UDP => dATP/dGTP/dCTP/dUTP (module M00053, complete in this genome)
(1) ADP => dADP. dADP + Thioredoxin disulfide + H2O <=> Thioredoxin + ADP (R02017, EC 1.17.4.1). Catalysed by ribonucleoside-diphosphate reductase alpha chain: GYMC61_1699; ribonucleoside-diphosphate reductase beta chain: GYMC61_0745, GYMC61_1700.
(2) dADP => dATP. ATP + dADP <=> ADP + dATP (R01137, EC 2.7.4.6). Catalysed by nucleoside-diphosphate kinase: GYMC61_0471.
(3) New starting compound: GDP => dGDP. dGDP + Thioredoxin disulfide + H2O <=> GDP + Thioredoxin (R02019, EC 1.17.4.1). Catalysed by ribonucleoside-diphosphate reductase alpha chain: GYMC61_1699; ribonucleoside-diphosphate reductase beta chain: GYMC61_0745, GYMC61_1700.
(4) dGDP => dGTP. ATP + dGDP <=> ADP + dGTP (R01857, EC 2.7.4.6). Catalysed by nucleoside-diphosphate kinase: GYMC61_0471.
(5) New starting compound: CDP => dCDP. dCDP + Thioredoxin disulfide + H2O <=> Thioredoxin + CDP (R02024, EC 1.17.4.1). Catalysed by ribonucleoside-diphosphate reductase alpha chain: GYMC61_1699; ribonucleoside-diphosphate reductase beta chain: GYMC61_0745, GYMC61_1700.
(6) dCDP <=> dCTP. ATP + dCDP <=> ADP + dCTP (R02326, EC 2.7.4.6). Catalysed by nucleoside-diphosphate kinase: GYMC61_0471.
(7) New starting compound: UDP => dUDP. dUDP + Thioredoxin disulfide + H2O <=> Thioredoxin + UDP (R02018, EC 1.17.4.1). Catalysed by ribonucleoside-diphosphate reductase alpha chain: GYMC61_1699; ribonucleoside-diphosphate reductase beta chain: GYMC61_0745, GYMC61_1700.
(8) dUDP <=> dUTP. ATP + dUDP <=> ADP + dUTP (R02331, EC 2.7.4.6). Catalysed by nucleoside-diphosphate kinase: GYMC61_0471.

## De novo pyrimidine biosynthesis, glutamine (+ PRPP) => UMP (module M00051, partly present)
(1) L-Glutamine => Carbamoyl phosphate. 2 ATP + L-Glutamine + HCO3- + H2O <=> 2 ADP + Orthophosphate + L-Glutamate + Carbamoyl phosphate (R00575, EC 6.3.5.5). Catalysed by carbamoyl-phosphate synthase large subunit: GYMC61_1598, GYMC61_1917, GYMC61_3212; carbamoyl-phosphate synthase small subunit: GYMC61_1597, GYMC61_1916.
(2) Carbamoyl phosphate => N-Carbamoyl-L-aspartate. Carbamoyl phosphate + L-Aspartate <=> Orthophosphate + N-Carbamoyl-L-aspartate (R01397, EC 2.1.3.2). Catalysed by aspartate carbamoyltransferase catalytic subunit: GYMC61_1914.
(3) N-Carbamoyl-L-aspartate <=> (S)-Dihydroorotate. (S)-Dihydroorotate + H2O <=> N-Carbamoyl-L-aspartate (R01993, EC 3.5.2.3). Catalysed by dihydroorotase: GYMC61_1915.
(4) (S)-Dihydroorotate <=> Orotate. (S)-Dihydroorotate + NAD+ <=> Orotate + H+ + NADH (R01869, EC 1.3.1.14). Catalysed by dihydroorotate dehydrogenase electron transfer subunit: GYMC61_1918; dihydroorotate dehydrogenase (NAD+) catalytic subunit: GYMC61_1919.
(5) Orotate + 5-Phospho-alpha-D-ribose 1-diphosphate <=> Orotidine 5'-phosphate. Orotidine 5'-phosphate + Diphosphate <=> Orotate + 5-Phospho-alpha-D-ribose 1-diphosphate (R01870, EC 2.4.2.10). Catalysed by orotate phosphoribosyltransferase: GYMC61_1921.
(6) Orotidine 5'-phosphate => UMP. Orotidine 5'-phosphate <=> UMP + CO2 (R00965, EC 4.1.1.23). Catalysed by orotidine-5'-phosphate decarboxylase: GYMC61_1920.

## Pyrimidine deoxyribonucleotide biosynthesis, UDP => dTTP (module M00938, partly present)
(1) UDP => dUDP. Reaction R02018 (GYMC61_1699, GYMC61_0745, GYMC61_1700), as in step 7 of module M00053.
(2) dUDP <=> dUTP. Reaction R02331 (GYMC61_0471), as in step 8 of module M00053.
(3) dUTP => dUMP. Reaction R02100. No gene is listed for this step.
(4) dUMP => dTMP. dUMP + 5,10-Methylenetetrahydrofolate <=> Dihydrofolate + dTMP (R02101, EC 2.1.1.45). Catalysed by thymidylate synthase: GYMC61_2589.
(5) dTMP => dTDP. ATP + dTMP <=> ADP + dTDP (R02094, EC 2.7.4.9). Catalysed by dTMP kinase: GYMC61_0024.
(6) dTDP <=> dTTP. ATP + dTDP <=> ADP + dTTP (R02093, EC 2.7.4.6). Catalysed by nucleoside-diphosphate kinase: GYMC61_0471.

## Further reactions
- Uracil => UMP. UMP + Diphosphate <=> Uracil + 5-Phospho-alpha-D-ribose 1-diphosphate (R00966, EC 2.4.2.9). Catalysed by uracil phosphoribosyltransferase: GYMC61_3424; pyrimidine operon attenuation protein / uracil phosphoribosyltransferase: GYMC61_1912.
- Uridine => UMP. ATP + Uridine <=> ADP + UMP (R00964, EC 2.7.1.48). Catalysed by uridine kinase: GYMC61_0970.
- Uracil <=> Pseudouridine 5'-phosphate. Uracil + D-Ribose 5-phosphate <=> Pseudouridine 5'-phosphate + H2O (R01055, EC 4.2.1.70). Catalysed by pseudouridylate synthase: GYMC61_2165.
- Uridine => UMP. UTP + Uridine <=> UDP + UMP (R00967). Catalysed by uridine kinase: GYMC61_0970.
- Uridine => UMP. GTP + Uridine <=> GDP + UMP (R00968, EC 2.7.1.48). Catalysed by uridine kinase: GYMC61_0970.
- Uridine => UMP. ITP + Uridine <=> IDP + UMP (R00970). Catalysed by uridine kinase: GYMC61_0970.
- Uridine <=> Uracil. Uridine + Orthophosphate <=> Uracil + alpha-D-Ribose 1-phosphate (R01876, EC 2.4.2.2). Catalysed by pyrimidine-nucleoside phosphorylase: GYMC61_0370.
- Uridine => UMP. dGTP + Uridine <=> dGDP + UMP (R01880). Catalysed by uridine kinase: GYMC61_0970.
- Uridine => UMP. dTTP + Uridine <=> dTDP + UMP (R02097). Catalysed by uridine kinase: GYMC61_0970.
- Uridine => UMP. dCTP + Uridine <=> dCDP + UMP (R02327). Catalysed by uridine kinase: GYMC61_0970.
- Uridine => UMP. dUTP + Uridine <=> dUDP + UMP (R02332). Catalysed by uridine kinase: GYMC61_0970.
- dUMP => dUDP. ATP + dUMP <=> ADP + dUDP (R02098, EC 2.7.4.9). Catalysed by dTMP kinase: GYMC61_0024.
- Deoxyuridine => dUMP. ATP + Deoxyuridine <=> ADP + dUMP (R02099, EC 2.7.1.21). Catalysed by thymidine kinase: GYMC61_3437.
- Deoxyuridine <=> Uracil. Deoxyuridine + Orthophosphate <=> Uracil + 2-Deoxy-D-ribose 1-phosphate (R02484, EC 2.4.2.2). Catalysed by pyrimidine-nucleoside phosphorylase: GYMC61_0370.
- Thymidine => dTMP. ATP + Thymidine <=> ADP + dTMP (R01567, EC 2.7.1.21). Catalysed by thymidine kinase: GYMC61_3437.
- Thymidine <=> Thymine + 2-Deoxy-D-ribose 1-phosphate. Thymidine + Orthophosphate <=> Thymine + 2-Deoxy-D-ribose 1-phosphate (R01570, EC 2.4.2.2). Catalysed by pyrimidine-nucleoside phosphorylase: GYMC61_0370.
- dTTP => dTMP. dTTP + H2O <=> dTMP + Diphosphate (R11323, EC 3.6.1.-). Catalysed by nucleoside triphosphate pyrophosphatase: GYMC61_0898.
- UTP => UMP. UTP + H2O <=> UMP + Diphosphate (R00662, EC 3.6.1.-). Catalysed by nucleoside triphosphate pyrophosphatase: GYMC61_0898.
- CTP => CMP. CTP + H2O <=> CMP + Diphosphate (R00515, EC 3.6.1.-). Catalysed by nucleoside triphosphate pyrophosphatase: GYMC61_0898.
- Cytosine <=> Cytidine. Cytidine + Orthophosphate <=> Cytosine + alpha-D-Ribose 1-phosphate (R02296, EC 2.4.2.2). Catalysed by pyrimidine-nucleoside phosphorylase: GYMC61_0370.
- Cytidine => CMP. ATP + Cytidine <=> ADP + CMP (R00513, EC 2.7.1.48). Catalysed by uridine kinase: GYMC61_0970.
- Cytidine => CMP. UTP + Cytidine <=> UDP + CMP (R00516). Catalysed by uridine kinase: GYMC61_0970.
- CMP <=> CDP. ATP + CMP <=> ADP + CDP (R00512, EC 2.7.4.25). Catalysed by CMP/dCMP kinase: GYMC61_0453.
- dCMP => dUMP. dCMP + H2O <=> dUMP + Ammonia (R01663, EC 3.5.4.12). Catalysed by dCMP deaminase: GYMC61_1001.
- dCMP <=> dCDP. ATP + dCMP <=> ADP + dCDP (R01665, EC 2.7.4.25). Catalysed by CMP/dCMP kinase: GYMC61_0453.
- 2'-Deoxy-5-hydroxymethylcytidine-5'-diphosphate => 2'-Deoxy-5-hydroxymethylcytidine-5'-triphosphate. 2'-Deoxy-5-hydroxymethylcytidine-5'-diphosphate + ATP <=> 2'-Deoxy-5-hydroxymethylcytidine-5'-triphosphate + ADP (R00139, EC 2.7.4.6). Catalysed by nucleoside-diphosphate kinase: GYMC61_0471.
- Deoxycytidine => Deoxyuridine. Deoxycytidine + H2O <=> Deoxyuridine + Ammonia (R02485, EC 3.5.4.5). Catalysed by cytidine deaminase: GYMC61_1028.
- Cytidine => CMP. GTP + Cytidine <=> GDP + CMP (R00517, EC 2.7.1.48). Catalysed by uridine kinase: GYMC61_0970.
- Cytidine => CMP. dATP + Cytidine <=> dADP + CMP (R01548). Catalysed by uridine kinase: GYMC61_0970.
- Cytidine => Uridine. Cytidine + H2O <=> Uridine + Ammonia (R01878, EC 3.5.4.5). Catalysed by cytidine deaminase: GYMC61_1028.
- Cytidine => CMP. dGTP + Cytidine <=> dGDP + CMP (R02091). Catalysed by uridine kinase: GYMC61_0970.
- Cytidine => CMP. dCTP + Cytidine <=> dCDP + CMP (R02371). Catalysed by uridine kinase: GYMC61_0970.
- Cytidine => CMP. dUTP + Cytidine <=> dUDP + CMP (R02372). Catalysed by uridine kinase: GYMC61_0970.
- 2',3'-Cyclic UMP => 3'-UMP. 2',3'-Cyclic UMP + H2O <=> 3'-UMP (R03538, EC 3.1.4.16). Catalysed by 2',3'-cyclic-nucleotide 2'-phosphodiesterase / 3'-nucleotidase: GYMC61_3274; 2',3'-cyclic-nucleotide 2'-phosphodiesterase: GYMC61_2087.
- 3'-UMP => Uridine. 3'-UMP + H2O <=> Uridine + Orthophosphate (R01877, EC 3.1.3.6). Catalysed by 2',3'-cyclic-nucleotide 2'-phosphodiesterase / 3'-nucleotidase: GYMC61_3274.
- 2',3'-Cyclic CMP => 3'-CMP. 2',3'-Cyclic CMP + H2O <=> 3'-CMP (R03929, EC 3.1.4.16). Catalysed by 2',3'-cyclic-nucleotide 2'-phosphodiesterase / 3'-nucleotidase: GYMC61_3274; 2',3'-cyclic-nucleotide 2'-phosphodiesterase: GYMC61_2087.
- 3'-CMP => Cytidine. 3'-CMP + H2O <=> Cytidine + Orthophosphate (R02370, EC 3.1.3.6). Catalysed by 2',3'-cyclic-nucleotide 2'-phosphodiesterase / 3'-nucleotidase: GYMC61_3274.

## Modules complete in this genome
- Pyrimidine degradation, uracil => beta-alanine, thymine => 3-aminoisobutanoate (M00046)
- Pyrimidine ribonucleotide biosynthesis, UMP => UDP/UTP,CDP/CTP (M00052)
- Deoxyribonucleotide biosynthesis, ADP/GDP/CDP/UDP => dATP/dGTP/dCTP/dUTP (M00053)
